Glycolysis/gluconeogenesis in Acinetobacter baumannii AB TG2026
Subsystem of AGORA2 Acinetobacter baumannii AB TG2026, a genome-scale metabolic model of Acinetobacter baumannii AB TG2026, version 2.01. It holds 25 reactions and 37 genes.

1. alcohol dehydrogenase (ethanol) (ALCD2x), EC 1.1.1.1, 1.1.1.71
   Ethanol + NAD+ <-> Acetaldehyde + H+ + NADH  (cytosol)
   Genes: B774_RS0120505 or B774_RS0121670 or B774_RS0120715 or B774_RS0100910 or B774_RS0122140 or B774_RS0105460

2. Aldehyde Dehydrogenase (Acetaldehyde, NAD) (ALDD2x), EC 1.2.1.3, 1.2.1.5
   Acetaldehyde + H2O + NAD+ -> Acetate + 2 H+ + NADH  (cytosol)
   Genes: B774_RS0119085 or B774_RS0121360 or B774_RS0117540 or B774_RS0121685 or B774_RS0112400 or B774_RS0108345 or B774_RS0120660 or B774_RS0119985

3. Acetyl Coenzyme A Synthetase (ACS), EC 6.2.1.1
   Acetate + ATP + CoA -> Acetyl-CoA + AMP + Diphosphate  (cytosol)
   Genes: B774_RS0106780

4. pyruvate dehydrogenase (dihydrolipoamide) reversible (PDHbr), EC 2.3.1.12
   S-Acetyldihydrolipoamide + CoA <-> Acetyl-CoA + dihydrolipoamide  (cytosol)
   Genes: B774_RS0122010 or B774_RS0111765

5. pyruvate dehydrogenase (dihydrolipoamide dehydrogenase) (PDHc), EC 1.8.1.4
   dihydrolipoamide + NAD+ -> H+ + lipoamide + NADH  (cytosol)
   Genes: B774_RS0116275 or B774_RS0100825 or B774_RS0111770

6. Thiamin diphosphate carboxylase (THMPPC)
   Acetaldehyde + Thiamine diphosphate <-> Hydroxy ethyl Thiamin diphosphate  (cytosol)
   Genes: B774_RS0119095

7. aldehyde dehydrogenase D glyceraldehyde NAD (ALDD8x)
   D-Glyceraldehyde + H2O + NAD+ -> D-glycerate + 2 H+ + NADH  (cytosol)
   Genes: B774_RS0119985 or B774_RS0108345 or B774_RS0120660 or B774_RS0112400 or B774_RS0121685 or B774_RS0117540 or B774_RS0121360 or B774_RS0119085

8. Enolase (ENO), EC 4.2.1.11
   D-Glycerate 2-phosphate <-> H2O + Phosphoenolpyruvate  (cytosol)
   Genes: 1221277.3.1081_3.peg

9. Pyruvate Kinase (PYK), EC 2.7.1.40
   ADP + H+ + Phosphoenolpyruvate -> ATP + Pyruvate  (cytosol)

10. L-Lactate Dehydrogenase (LDH_L), EC 1.1.1.27
   L-lactate + NAD+ <-> H+ + NADH + Pyruvate  (cytosol)
   Genes: B774_RS0107840

11. phosphoenolpyruvate synthase (PPS), EC 2.7.9.2
   ATP + H2O + Pyruvate -> AMP + 2 H+ + Phosphoenolpyruvate + phosphate  (cytosol)
   Genes: B774_RS0114220

12. fructose-1-phosphate kinase (FRUK), EC 2.7.1.56
   ATP + D-Fructose 1-phosphate -> ADP + D-Fructose 1,6-bisphosphate + H+  (cytosol)
   Genes: B774_RS0103970 and unknown gene

13. Fructose-Bisphosphate Aldolase (FBA), EC 4.1.2.13
   D-Fructose 1,6-bisphosphate <-> Dihydroxyacetone phosphate + Glyceraldehyde 3-phosphate  (cytosol)
   Genes: 1221277.3.1969_5.peg

14. Triose-Phosphate Isomerase (TPI), EC 5.3.1.1
   Dihydroxyacetone phosphate <-> Glyceraldehyde 3-phosphate  (cytosol)
   Genes: 1221277.3.2494_45.peg

15. Glyceraldehyde-3-Phosphate Dehydrogenase (GAPD), EC 1.2.1.12, 1.2.1.59
   Glyceraldehyde 3-phosphate + NAD+ + phosphate <-> 3-Phospho-D-glyceroyl phosphate + H+ + NADH  (cytosol)
   Genes: 1221277.3.2262_13.peg or 1221277.3.2673_11.peg

16. D-Glyceraldehyde-3-phosphate:NADP+ oxidoreductase(phosphorylating) (GAPD_NADP), EC 1.2.1.13, 1.2.1.59
   Glyceraldehyde 3-phosphate + NADP+ + phosphate <-> 3-Phospho-D-glyceroyl phosphate + H+ + NADPH  (cytosol)
   Genes: 1221277.3.218_15.peg or 1221277.3.2262_13.peg

17. Phosphoglycerate Kinase (PGK), EC 2.7.2.3
   3-Phospho-D-glycerate + ATP <-> 3-Phospho-D-glyceroyl phosphate + ADP  (cytosol)
   Genes: 1221277.3.1967_30.peg

18. Fructose-Bisphosphatase (FBP), EC 3.1.3.11
   D-Fructose 1,6-bisphosphate + H2O -> D-Fructose 6-phosphate + phosphate  (cytosol)
   Genes: 1221277.3.874_8.peg

19. beta-D-Glucose 6-phosphate ketol-isomerase (G6PI3), EC 5.3.1.9
   beta-D-glucose 6-phosphate <-> D-Fructose 6-phosphate  (cytosol)
   Genes: B774_RS0107865

20. Glucose-6-Phosphate Isomerase (PGI), EC 5.3.1.9
   D-Glucose 6-phosphate <-> D-Fructose 6-phosphate  (cytosol)
   Genes: 1221277.3.1447_27.peg

21. Phosphoenolpyruvate Carboxykinase (GTP) (PEPCK), EC 4.1.1.32
   GTP + Oxaloacetate -> CO2 + GDP + Phosphoenolpyruvate  (cytosol)
   Genes: 1221277.3.1836_21.peg

22. Phosphofructokinase (PFK_2), EC 2.7.1.11
   ATP + D-Tagatose 6-phosphate -> ADP + H+ + D-Tagatose 1,6-biphosphate  (cytosol)
   Genes: B774_RS0103970 and unknown gene

23. Phosphoglycerate Mutase (PGM), EC 5.4.2.1, 5.4.2.11, 5.4.2.12
   D-Glycerate 2-phosphate <-> 3-Phospho-D-glycerate  (cytosol)
   Genes: 1221277.3.1649_34.peg

24. Phosphoglucomutase (PGMT), EC 5.4.2.2, 5.4.2.5, 5.4.2.8
   D-Glucose 1-phosphate <-> D-Glucose 6-phosphate  (cytosol)
   Genes: B774_RS0101780

25. alpha-D-Glucose 6-phosphate ketol-isomerase (G6PI), EC 5.3.1.9
   D-Glucose 6-phosphate <-> beta-D-glucose 6-phosphate  (cytosol)
   Genes: B774_RS0107865